EMBL GEMs Prevotella multisaccharivorax DSM 17128: Amino Acid Metabolism
Organism: Prevotella multisaccharivorax DSM 17128
5 reactions and 4 genes.
The model file names no subsystems; reactions are grouped by the subsystem or pathway that their identifiers have in BiGG, VMH, KEGG or MetaCyc, so a group may be only a fragment of its pathway.

1. L-alanine dehydrogenase (ALAD_L), EC 1.4.1.1
   L-Alanine + H2O + NAD+ => H+ + NADH + Ammonium + Pyruvate  (cytosol)
   Genes: WP_007573593.1

2. Carboxyspermidine dehydrogenase (CSPMDDH), EC 1.5.1.43
   L-Aspartate 4-semialdehyde + H+ + NADPH + Putrescine => H2O + NADP+ + Carboxyspermidine  (cytosol)
   Genes: WP_007573580.1

3. Carboxynorspermidine decarboxylase (CSPMDDC), EC 4.1.1.96
   H+ + Carboxyspermidine => CO2 + Spermidine  (cytosol)
   Genes: WP_007573904.1

4. LL-diaminopimelate aminotransferase (LDAPAT), EC 2.6.1.83
   LL-2,6-Diaminoheptanedioate + 2-Oxoglutarate => L-Glutamate + H+ + H2O + 2,3,4,5-Tetrahydrodipicolinate  (cytosol)
   Genes: WP_007575322.1

5. Pyridoxal-5-phosphate synthase (PLPS)
   Glyceraldehyde 3-phosphate + L-Glutamine + Alpha-D-Ribose 5-phosphate => L-Glutamate + H+ + 3 H2O + Phosphate + Pyridoxal 5'-phosphate  (cytosol)